Arginine and proline metabolism in Yarrowia lipolytica
Subsystem of Genome-scale model of Yarrowia lipolytica W29 (yhong075-sketch/iyali26_gem), a genome-scale metabolic model of Yarrowia lipolytica. It holds 31 reactions and 34 genes.

- H2O + 4-guanidinobutanamide => ammonium + 4-guanidinobutanoic acid + H+_p+1 in the cytoplasm. amidase (EC 3.5.1.4, 6.3.5.7), encoded by (COBRAProtein165 and YALI1_E41276g and YALI1_F21875g) or COBRAProtein168.
- H+_p+1 + H2O + urea-1-carboxylic acid => 2 ammonium + 2 carbon dioxide in the cytoplasm. allophanate hydrolase (EC 3.5.1.54), encoded by YALI1_B19217g or COBRAProtein153 or YALI1_E41754g.
- (N(omega)-L-arginino)succinic acid + H+_p+1 <=> fumarate + L-arginine in the cytoplasm. argininosuccinate lyase (EC 4.3.2.1), encoded by YALI1_D34865g.
- H2O + L-arginine => urea + ornithine in the cytoplasm. arginase (EC 3.5.3.1), encoded by COBRAProtein173.
- ATP + bicarbonate + urea => phosphate + ADP + urea-1-carboxylic acid in the cytoplasm. urea carboxylase (EC 6.3.4.6), encoded by YALI1_B19217g or COBRAProtein153 or YALI1_E41754g.
- ornithine + carbamoyl phosphate => H+_p+1 + phosphate + L-citrulline in the cytoplasm. ornithine carbamoyltransferase (EC 2.1.3.3), encoded by YALI1_D18130g.
- H2O + L-glutamine + 2 ATP + bicarbonate + H+_p+1 => phosphate + L-glutamate + 2 ADP + carbamoyl phosphate in the cytoplasm. arginine-specific carbamoyl-phosphate synthase (glutamine-hydrolysing) (EC 6.3.5.5, 3.5.1.2, 6.3.4.16), encoded by YALI1_C33005g and COBRAProtein182.
- L-glutamate + ATP => ADP + L-gamma-glutamyl phosphate + 2 H+_p+1 in the cytoplasm. glutamate 5-kinase (EC 2.7.2.11), encoded by YALI1_A20176g.
- 3 H+_p+1 + NADPH + L-gamma-glutamyl phosphate => phosphate + NADP(+)_C21H28N7O17P3 + L-glutamic 5-semialdehyde in the cytoplasm. glutamate-5-semialdehyde dehydrogenase (EC 1.2.1.41), encoded by COBRAProtein366.
- L-glutamic 5-semialdehyde <=> H+_p+1 + H2O + 1-pyrroline-5-carboxylate in the cytoplasm. L-glutamate 5-semialdehyde dehydratase, no gene assigned.
- 4 H+_p+1 + NADPH + 1-pyrroline-3-hydroxy-5-carboxylic acid => NADP(+)_C21H28N7O17P3 + L-proline + H2O in the cytoplasm. L-hydroxyproline reductase (NADP) (EC 1.5.1.2), encoded by YALI1_B18955g.
- H+_p+1 + ornithine => carbon dioxide + putrescine in the cytoplasm. ornithine decarboxylase (EC 4.1.1.17), encoded by YALI1_B15015g.
- 2 H+_p+1 + NADPH + 1-pyrroline-5-carboxylate => NADP(+)_C21H28N7O17P3 + L-proline in the cytoplasm. pyrroline-5-carboxylate reductase (EC 1.5.1.2), encoded by YALI1_B18955g.
- H2O + NAD + L-glutamic 5-semialdehyde => L-glutamate + NADH in the cytoplasm. L-Glutamate 5-semialdehyde:NAD+ oxidoreductase (EC 1.5.1.12, 1.2.1.88), encoded by YALI1_B12993g.
- ATP + L-aspartate + L-citrulline <=> AMP + diphosphate + (N(omega)-L-arginino)succinic acid in the cytoplasm. argininosuccinate synthase (EC 6.3.4.5), no gene assigned.
- 2-oxoglutarate + ornithine => L-glutamate + L-glutamic 5-semialdehyde + H+_p+1 in the cytoplasm. ornithine transaminase (EC 2.6.1.13), encoded by YALI1_C05908g.
- H2O + NAD + 4-aminobutanal => NADH + gamma-aminobutyrate + H+_p+1 in the mitochondria. Aminobutyraldehyde dehydrogenase (EC 1.2.1.3, 1.2.1.-, 1.2.1.19), encoded by YALI1_C04093g or YALI1_D10197g or COBRAProtein147 or YALI1_F06858g.
- L-glutamate + 2-acetamido-5-oxopentanoate + H+_p+1 => 2-oxoglutarate + N(2)-acetyl-L-ornithine in the mitochondria. acteylornithine transaminase (EC 2.6.1.11), encoded by COBRAProtein98.
- 2-oxoglutarate + erythro-4-hydroxy-L-glutamic acid => L-glutamate + 4-hydroxy-2-oxoglutarate + 2 H+_p+1 in the mitochondria. L-erythro-4-hydroxyglutamate:2-oxoglutarate aminotransferase (EC 2.6.1.23, 2.6.1.1), encoded by YALI1_B03198g or YALI1_F36966g.
- 2 H2O + NAD + 1-pyrroline-3-hydroxy-5-carboxylic acid + H+_p+1 => NADH + erythro-4-hydroxy-L-glutamic acid in the mitochondria. L-1-pyrroline-3-hydroxy-5-carboxylate dehydrogenase (EC 1.2.1.88), encoded by YALI1_B12993g.
- H2O + NAD + L-4-hydroxyglutamic semialdehyde <=> NADH + erythro-4-hydroxy-L-glutamic acid in the mitochondria. L-4-hydroxyglutamate semialdehyde dehydrogenase (EC 1.5.1.12, 1.2.1.88), encoded by YALI1_B12993g.
- L-glutamate + N(2)-acetyl-L-ornithine + H+_p+1 => N-acetyl-L-glutamate + ornithine in the mitochondria. ornithine transacetylase (EC 2.3.1.35, 2.3.1.1), encoded by COBRAProtein499.
- ATP + N-acetyl-L-glutamate => ADP + N-acetyl-L-gamma-glutamyl phosphate in the mitochondria. acetylglutamate kinase (EC 2.7.2.8), encoded by YALI1_B22853g.
- NADPH + N-acetyl-L-gamma-glutamyl phosphate => phosphate + NADP(+)_C21H28N7O17P3 + 2-acetamido-5-oxopentanoate in the mitochondria. N-acetyl-g-glutamyl-phosphate reductase (EC 1.2.1.38), encoded by YALI1_B22853g.
- L-glutamate + acetyl-CoA => coenzyme A + N-acetyl-L-glutamate in the mitochondria. N-acteylglutamate synthase (EC 2.3.1.1, 2.3.1.35), encoded by COBRAProtein498 or COBRAProtein499.
- 2-oxoglutarate + erythro-4-hydroxy-L-glutamic acid => L-glutamate + 4-hydroxy-2-oxoglutarate + 2 H+_p+1 in the cytoplasm. L-erythro-4-hydroxyglutamate:2-oxoglutarate aminotransferase (EC 2.6.1.23, 2.6.1.1), encoded by YALI1_B03198g or YALI1_F36966g.
- 2-oxoglutarate + erythro-4-hydroxy-L-glutamic acid => L-glutamate + 4-hydroxy-2-oxoglutarate + 2 H+_p+1 in the peroxisome. L-erythro-4-hydroxyglutamate:2-oxoglutarate aminotransferase (EC 2.6.1.23, 2.6.1.1), encoded by YALI1_B03198g or YALI1_F36966g.
- FAD + L-proline => 1-pyrroline-5-carboxylate + FADH2 + H+_p+1 in the mitochondria. proline oxidase (NAD) (EC 1.5.99.8, 1.5.5.2), encoded by YALI1_B12966g.
- S-adenosylmethioninamine + spermidine => H+_p+1 + 5'-S-methyl-5'-thioadenosine + spermine in the cytoplasm. spermine synthase (EC 2.5.1.16), encoded by YALI1_E05701g or YALI1_E39295g.
- H2O + NAD + 4-Aminobutyraldehyde => NADH + 4-Aminobutanoate + 2 H+_p+1 in the cytoplasm. 4-aminobutanal:NAD+ 1-oxidoreductase; 4-aminobutyraldehyde:NAD+ oxidoreductase, encoded by YALI1_B02194g or YALI1_C04093g or COBRAProtein147 or YALI1_F31215g.
- H2O + Agmatine => urea + putrescine in the cytoplasm. Agmatine amidinohydrolase (EC 3.5.3.1, 3.5.3.11), encoded by YALI1_E05074g.

Genes: YALI1_B22853g, COBRAProtein98, YALI1_B19217g, COBRAProtein153, YALI1_E41754g, COBRAProtein165, YALI1_E41276g, YALI1_F21875g, COBRAProtein168, YALI1_C04093g, YALI1_D10197g, COBRAProtein147, YALI1_F06858g, COBRAProtein173, YALI1_D34865g, YALI1_C33005g, COBRAProtein182, YALI1_A20176g, COBRAProtein366, YALI1_B12993g, YALI1_B03198g, YALI1_F36966g, YALI1_B18955g, COBRAProtein498, COBRAProtein499, YALI1_D18130g, YALI1_B15015g, YALI1_C05908g, YALI1_B12966g, YALI1_E05701g, YALI1_E39295g, YALI1_B02194g, YALI1_F31215g, YALI1_E05074g